bin_041 (David-Lee86/min-com-choc): L-phenylalanine degradation III
Organism: an organism or community that the file does not name
4 reactions and 11 genes.

reaction | equation | compartment | EC | gene rule | PMID
RXN-7700: Phenylethylalcohol:NAD+ oxidoreductase | 2-phenylethanol + NAD+ ⇌ H+ + phenylacetaldehyde + NADH | cytosol | - | (bin_041_contig285_2401_2682_+) or (bin_041_contig285_2972_3169_+) or (bin_041_contig285_2144_2377_+) or (bin_041_contig285_2688_2930_+) or (bin_041_contig125_2922_3806_-) | -
RXN-10814: aromatic-amino-acid:2-oxoglutarate aminotransferase | L-phenylalanine + 2-oxoglutarate ⇌ 3-phenyl-2-oxopropanoate + L-glutamate | cytosol | - | (bin_041_contig815_1537_1809_+) or (bin_041_contig815_2300_2773_+) or (bin_041_contig137_3034_3759_-) or (bin_041_contig815_1794_2033_+) or (bin_041_contig137_2297_2830_-) or (bin_041_contig815_2124_2267_+) | -
PHENYLPYRUVATE-DECARBOXYLASE-RXN: Phenylpyruvate carboxy-lyase | 3-phenyl-2-oxopropanoate + H+ → phenylacetaldehyde + CO2 | cytosol | - | - | -
2.6.1.58-RXN: L-Phenylalanine(L-histidine):pyruvate aminotransferase | L-phenylalanine + pyruvate ⇌ 3-phenyl-2-oxopropanoate + L-alanine | cytosol | - | (bin_041_contig137_3034_3759_-) or (bin_041_contig137_2297_2830_-) | -

Genes: bin_041_contig285_2401_2682_+, bin_041_contig285_2972_3169_+, bin_041_contig285_2144_2377_+, bin_041_contig285_2688_2930_+, bin_041_contig125_2922_3806_-, bin_041_contig815_1537_1809_+, bin_041_contig815_2300_2773_+, bin_041_contig137_3034_3759_-, bin_041_contig815_1794_2033_+, bin_041_contig137_2297_2830_-, bin_041_contig815_2124_2267_+